Pathway: Aminoacyl-tRNA biosynthesis - Brevundimonas sp. DS20
KEGG pathway brd00970
Organism: Brevundimonas sp. DS20 (Prokaryotes > Bacteria > Alphaproteobacteria > Brevundimonas)
Derived from the reference map by orthology, which does not show that the pathway is active here.
Class: Genetic Information Processing > Translation

[Reactions]
  L-Asparaginyl-tRNA(Asn) => L-Aspartyl-tRNA(Asn). L-Asparaginyl-tRNA(Asn) + L-Glutamate + Orthophosphate + ADP <=> L-Aspartyl-tRNA(Asn) + L-Glutamine + ATP + H2O (R04212, EC 6.3.5.6). Catalysed by aspartyl-tRNA(Asn)/glutamyl-tRNA(Gln) amidotransferase subunit A: gatA (JL11_13520); aspartyl-tRNA(Asn)/glutamyl-tRNA(Gln) amidotransferase subunit B: gatB (JL11_13510); aspartyl-tRNA(Asn)/glutamyl-tRNA(Gln) amidotransferase subunit C: JL11_13525.
  Glutaminyl-tRNA => L-Glutamyl-tRNA(Gln). Glutaminyl-tRNA + L-Glutamate + Orthophosphate + ADP <=> L-Glutamyl-tRNA(Gln) + L-Glutamine + ATP + H2O (R03905, EC 6.3.5.7). Catalysed by aspartyl-tRNA(Asn)/glutamyl-tRNA(Gln) amidotransferase subunit A: gatA; aspartyl-tRNA(Asn)/glutamyl-tRNA(Gln) amidotransferase subunit B: gatB; aspartyl-tRNA(Asn)/glutamyl-tRNA(Gln) amidotransferase subunit C: JL11_13525.
  L-Glutamate => L-Glutamyl-tRNA(Glu). tRNA(Glu) + L-Glutamate + ATP <=> L-Glutamyl-tRNA(Glu) + Diphosphate + AMP (R05578, EC 6.1.1.17). Catalysed by glutamyl-tRNA synthetase: JL11_10155, JL11_14145.

[Other genes on the map]
  JL11_02920: tRNA-Ala [K14218]
  JL11_04935: tRNA-Ala [K14218]
  JL11_05860: tRNA-Ala [K14218]
  JL11_06890: tRNA-Ala [K14218]
  JL11_02610: tRNA-Arg [K14219]
  JL11_03955: tRNA-Arg [K14219]
  JL11_05465: tRNA-Arg [K14219]
  JL11_12500: tRNA-Arg [K14219]
  JL11_11835: tRNA-Asn [K14220]
  JL11_09910: tRNA-Asp [K14221]
  JL11_09915: tRNA-Asp [K14221]
  JL11_11825: tRNA-Cys [K14222]
  JL11_10570: tRNA-Gln [K14223]
  JL11_12555: tRNA-Glu [K14224]
  JL11_16540: tRNA-Glu [K14224]
  JL11_04615: tRNA-Gly [K14225]
  JL11_05255: tRNA-Gly [K14225]
  JL11_14000: tRNA-Gly [K14225]
  JL11_13175: tRNA-His [K14226]
  JL11_05855: tRNA-Ile [K14227]
  JL11_06885: tRNA-Ile [K14227]
  JL11_01480: tRNA-Leu [K14228]
  JL11_11070: tRNA-Leu [K14228]
  JL11_13265: tRNA-Leu [K14228]
  JL11_16655: tRNA-Leu [K14228]
  JL11_07925: tRNA-Lys [K14229]
  JL11_09790: tRNA-Lys [K14229]
  JL11_01260: tRNA-Met [K14230]
  JL11_05875: tRNA-Met [K14230]
  JL11_06905: tRNA-Met [K14230]
  JL11_15520: tRNA-Met [K14230]
  JL11_13195: tRNA-Phe [K14231]
  JL11_10565: tRNA-Pro [K14232]
  JL11_12510: tRNA-Pro [K14232]
  JL11_12625: tRNA-Pro [K14232]
  JL11_06650: tRNA-Ser [K14233]
  JL11_12365: tRNA-Ser [K14233]
  JL11_13340: tRNA-Ser [K14233]
  JL11_13455: tRNA-Ser [K14233]
  JL11_13075: tRNA-Thr [K14234]
  JL11_13235: tRNA-Thr [K14234]
  JL11_16905: tRNA-Thr [K14234]
  JL11_12845: tRNA-Trp [K14235]
  JL11_14005: tRNA-Tyr [K14236]
  JL11_04835: tRNA-Val [K14237]
  JL11_09895: tRNA-Val [K14237]
  JL11_11375: tRNA-Val [K14237]
